One subsystem of filtered-Reactions.tbl (DriesClose/Validation-PaRMMoSaHN), a genome-scale metabolic model of an organism or community that the file does not name: 16 reactions and 5 genes.

reaction | equation | compartment | EC | gene rule | PMID
ATP:pyruvate,phosphate phosphotransferase | Phosphate + Pyruvate + ATP => PPi + 2 H+ + AMP + Phosphoenolpyruvate | cytosol | 2.7.9.1 | HFBJIN_04710 | -
citrate hydroxymutase | Citrate <=> Isocitrate | cytosol | 4.2.1.3, 4.2.1.4 | HFBJIN_00395 or HFBJIN_01265 | -
Isocitrate:NADP+ oxidoreductase (decarboxylating) | NADP + Isocitrate => CO2 + 2-Oxoglutarate + NADPH | cytosol | 1.1.1.42 | HFBJIN_21360 | -
L-Glutamate:ferredoxin oxidoreductase (transaminating) | 2 H+ + 2-Oxoglutarate + L-Glutamine + 2 Reducedferredoxin => 2 L-Glutamate + 2 Oxidizedferredoxin | cytosol | 1.4.7.1 | HFBJIN_21385 | -
Isocitrate:NADP+ oxidoreductase (decarboxylating) | NADP + Isocitrate <=> H+ + NADPH + Oxalosuccinate | cytosol | 1.1.1.42 | HFBJIN_21360 | -
oxalosuccinate carboxy-lyase (2-oxoglutarate-forming) | H+ + Oxalosuccinate => CO2 + 2-Oxoglutarate | cytosol | 1.1.1.42 | HFBJIN_21360 | -
Isocitrate:NADP+ oxidoreductase | NADP + D-threo-Isocitric acid <=> H+ + NADPH + Oxalosuccinate | cytosol | 1.1.1.42 | HFBJIN_21360 | -
Isocitrate:NADP+ oxidoreductase | NADP + D-erythro-Isocitric acid <=> H+ + NADPH + Oxalosuccinate | cytosol | 1.1.1.42 | HFBJIN_21360 | -
isocitrate hydro-lyase (cis-aconitate-forming) | Isocitrate <=> H2O + cis-Aconitate | cytosol | 4.2.1.3, 4.2.1.4 | HFBJIN_00395 or HFBJIN_01265 | -
citrate hydro-lyase (cis-aconitate-forming) | Citrate <=> H2O + cis-Aconitate | cytosol | 4.2.1.3, 4.2.1.4 | HFBJIN_00395 or HFBJIN_01265 | -
isocitrate hydro-lyase (cis-aconitate-forming) | D-threo-Isocitric acid <=> H2O + cis-Aconitate | cytosol | 4.2.1.3, 4.2.1.4 | HFBJIN_00395 or HFBJIN_01265 | -
isocitrate hydro-lyase (cis-aconitate-forming) | D-erythro-Isocitric acid <=> H2O + cis-Aconitate | cytosol | 4.2.1.3, 4.2.1.4 | HFBJIN_00395 or HFBJIN_01265 | -
citrate hydroxymutase | Citrate <=> D-threo-Isocitric acid | cytosol | 4.2.1.3, 4.2.1.4 | HFBJIN_00395 or HFBJIN_01265 | -
Isocitrate:NADP+ oxidoreductase (decarboxylating) | NADP + D-threo-Isocitric acid => CO2 + 2-Oxoglutarate + NADPH | cytosol | 1.1.1.42 | HFBJIN_21360 | -
citrate hydroxymutase | Citrate <=> D-erythro-Isocitric acid | cytosol | 4.2.1.3, 4.2.1.4 | HFBJIN_00395 or HFBJIN_01265 | -
Isocitrate:NADP+ oxidoreductase (decarboxylating) | NADP + D-erythro-Isocitric acid => CO2 + 2-Oxoglutarate + NADPH | cytosol | 1.1.1.42 | HFBJIN_21360 | -

Genes: HFBJIN_04710, HFBJIN_21360, HFBJIN_00395, HFBJIN_01265, HFBJIN_21385

Subsystem: L-glutamine biosynthesis III